Pentose phosphate pathway in an organism or community that the file does not name
Subsystem of BbovisT2Bo (maureencarey/paradigm), a genome-scale metabolic model of an organism or community that the file does not name. It holds 7 reactions and 5 genes.
The model file names no subsystems; reactions are grouped by the subsystem or pathway that their identifiers have in BiGG, VMH, KEGG or MetaCyc, so a group may be only a fragment of its pathway.

1. Ribose-5-phosphate isomerase, EC 5.3.1.6
   Alpha-D-Ribose 5-phosphate → D-Ribulose 5-phosphate  (cytosol)
   Genes: BBOV_III002460-t26_1-p1

2. Glucose 6-phosphate dehydrogenase, EC 1.1.1.49, 1.1.1.363
   D-Glucose 6-phosphate + NADP+ → 6-phospho-D-glucono-1,5-lactone + H+ + NADPH  (cytosol)
   Genes: BBOV_IV001600-t26_1-p1

3. Phosphogluconate dehydrogenase, EC 1.1.1.44, 1.1.1.351
   6-Phospho-D-gluconate + NADP+ → CO2 + NADPH + D-Ribulose 5-phosphate  (cytosol)
   Genes: BBOV_IV004060-t26_1-p1

4. Glucose 6 phosphate isomerase, EC 5.1.3.15, 5.3.1.9
   D-Glucose 6-phosphate → Beta D glucose 6 phosphate  (cytosol)
   Genes: BBOV_II000240-t26_1-p1

5. Beta-D-Glucose-6-phosphate NADP+ 1-oxoreductase, EC 1.1.1.49, 1.1.1.363
   Beta D glucose 6 phosphate + NADP+ → 6-phospho-D-glucono-1,5-lactone + H+ + NADPH  (cytosol)
   Genes: BBOV_IV001600-t26_1-p1

6. Phosphofructokinase (s7p), EC 2.7.1.11
   ATP + Sedoheptulose 7-phosphate → ADP + H+ + Sedoheptulose 1,7-bisphosphate  (cytosol)
   Genes: BBOV_II006170-t26_1-p1

7. Phosphogluconate Dehydrogenase
   3 6-Phospho-D-gluconate + 3 NADP+ → 3 CO2 + 3 NADPH + 3 D-Ribulose 5-phosphate  (cytosol)